One subsystem of Lreu_LR4 (Lactobacillus_reuteri_MM41A_GEM), a genome-scale metabolic model of Limosilactobacillus reuteri: 101 reactions and 107 genes.
The model file names no subsystems; reactions are grouped by the subsystem or pathway that their identifiers have in BiGG, VMH, KEGG or MetaCyc, so a group may be only a fragment of its pathway.

- 5'-Deoxyadenosine + H2O => 5'-deoxyribose + Adenine in the cytosol. 5'-deoxyadenosine nuclosidase, encoded by DKZ21_02800. Rhea 29859, 29860; MetaNetX MNXR95069.
- 2-Demethylmenaquinol 8 + S-Adenosyl-L-methionine => S-Adenosyl-L-homocysteine + H+ + Menaquinol 8 in the cytosol. S-adenosylmethione:2-demthylmenaquinole methyltransferase (menaquinone 8) (EC 2.1.1.163), encoded by DKZ21_10930. Rhea 30063, 30064; MetaNetX MNXR95819.
- 2-Demethylmenaquinone 8 + S-Adenosyl-L-methionine => S-Adenosyl-L-homocysteine + H+ + Menaquinone 8 in the cytosol. S-adenosylmethione:2-demethylmenaquinone methyltransferase, encoded by DKZ21_10930. MetaNetX MNXR95823.
- ATP + Cobinamide + H2O <=> Adenosyl cobinamide + Phosphate + Diphosphate in the cytosol. Cobinamide adenyltransferase (EC 2.5.1.17), encoded by DKZ21_04450 or DKZ21_04390. MetaNetX MNXR96465.
- Adenosyl cobinamide + ATP => Adenosyl cobinamide phosphate + ADP + H+ in the cytosol. Adenosyl cobinamide kinase (EC 2.7.1.156), encoded by DKZ21_04265. KEGG R05221; MetaNetX MNXR95465.
- Adenosyl cobinamide phosphate + GTP + H+ => Adenosine-GDP-cobinamide + Diphosphate in the cytosol. Adenosyl cobinamide phosphate guanyltransferase (EC 2.7.7.62), encoded by DKZ21_04265. Rhea 22712, 22713; KEGG R05222; MetaNetX MNXR95216.
- ATP + Cob(I)alamin + H+ <=> Cobamide coenzyme + Inorganic triphosphate in the cytosol. cob(I)alamin adenosyltransferase (EC 2.5.1.17), encoded by DKZ21_04450 or DKZ21_04390. KEGG R01492; MetaNetX MNXR96476.
- 4-(cytidine 5'-diphospho)-2-C-methyl-D-erythritol + ATP => 2-phospho-4-(cytidine 5'-diphospho)-2-C-methyl-D-erythritol + ADP + H+ in the cytosol. 4-(cytidine 5'-diphospho)-2-C-methyl-D-erythritol kinase (EC 2.7.1.148), encoded by DKZ21_06110. Rhea 18437, 18438; KEGG R05634; MetaNetX MNXR96558.
- 2-Dehydropantoate + H+ + NADPH <=> NADP+ + (R)-Pantoate in the cytosol. 2-dehydropantoate 2-reductase (EC 1.1.1.169), encoded by ((DKZ21_07225 or (LLMG_RS06475_missing or DKZ21_07225)) or (lp_2532_missing or DKZ21_07225)) or (DKZ21_07225 or DKZ21_05120). Rhea 16233, 16234; KEGG R02472; MetaNetX MNXR97779.
- ATP + 1-deoxy-D-xylulose => ADP + 1-deoxy-D-xylulose 5-phosphate + H+ in the cytosol. 1-Deoxy-D-xylulose kinase (EC 2.7.1.-), encoded by DKZ21_03515. Rhea 27990, 27991; MetaNetX MNXR97832.
- ATP + L-Cysteine + 1-deoxy-D-xylulose 5-phosphate + L-Tyrosine => 4-Hydroxy-benzyl alcohol + 4-Methyl-5-(2-phosphoethyl)-thiazole + L-Alanine + AMP + CO2 + H2O + H+ + Diphosphate in the cytosol. thiazole phosphate synthesis, encoded by DKZ21_07615.
- 2-Methyl-4-amino-5-hydroxymethylpyrimidine diphosphate + 4-Methyl-5-(2-phosphoethyl)-thiazole + H+ => Diphosphate + Thiamin monophosphate in the cytosol. Thiamine-phosphate diphosphorylase (EC 2.5.1.3), encoded by DKZ21_10255. Rhea 22328, 22329; KEGG R03223; MetaNetX MNXR104908.
- L-Alanine + Pyridoxal 5'-phosphate => Pyridoxamine 5'-phosphate + Pyruvate in the cytosol. Alanine transaminase, encoded by b0870_missing or DKZ21_07140. Rhea 30023, 30024; MetaNetX MNXR95699.
- Glyceraldehyde 3-phosphate + H+ + Pyruvate => CO2 + 1-deoxy-D-xylulose 5-phosphate in the cytosol. 1-deoxy-D-xylulose 5-phosphate synthase (EC 2.2.1.7), encoded by LAR_RS05685_missing or DKZ21_07980. Rhea 12605, 12606; KEGG R05636; MetaNetX MNXR97831.
- ATP + Dehydroglycine + 1-deoxy-D-xylulose 5-phosphate + H+ + IscS with bound sulfur + NADPH => 4-Methyl-5-(2-phosphoethyl)-thiazole + AMP + CO2 + 2 H2O + IscS sulfur acceptor protein + NADP+ + Diphosphate in the cytosol. Thiazole phosphate synthesis, encoded by DKZ21_08180 and b3990_missing and DKZ21_10555 and DKZ21_02805 and b4407_missing. MetaNetX MNXR104861.
- L-Cysteine + IscS sulfur acceptor protein => L-Alanine + IscS with bound sulfur in the cytosol. ISC Cysteine desulfuration, encoded by DKZ21_02805. MetaNetX MNXR100790.
- [2Fe-1S] desulfurated iron-sulfur cluster + IscS with bound sulfur + IscU scaffold protein => 4 H+ + IscS sulfur acceptor protein + IscU with bound [2Fe-2S] cluster in the cytosol. ISC [2Fe-2S] regeneration, encoded by b2529_missing and DKZ21_02805. MetaNetX MNXR100766.
- FADH2 + 2 Fe2+ + 2 IscS with bound sulfur + IscU with bound [2Fe-2S] cluster => FAD + 6 H+ + 2 IscS sulfur acceptor protein + IscU with two bound [2Fe-2S] clusters in the cytosol. ISC [2Fe-2S] Synthesis II, encoded by DKZ21_02805 and b2529_missing. MetaNetX MNXR100768.
- FADH2 + 2 Fe2+ + 2 IscS with bound sulfur + IscU scaffold protein => FAD + 6 H+ + 2 IscS sulfur acceptor protein + IscU with bound [2Fe-2S] cluster in the cytosol. ISC [2Fe-2S] Synthesis, encoded by DKZ21_02805 and b2529_missing. MetaNetX MNXR100767.
- IscS with bound sulfur + MoaD Protein with bound AMP + NADH => AMP + IscS sulfur acceptor protein + MoaD Protein with thiocarboxylate + NAD+ in the cytosol. MoaD sulfuration (nadh, assumed), encoded by b0784_missing and DKZ21_02805. MetaNetX MNXR101682.
- D-Erythrose 4-phosphate + H2O + NAD+ <=> 4-Phospho-D-erythronate + 2 H+ + NADH in the cytosol. Erythrose 4-phosphate dehydrogenase (EC 1.2.1.72), encoded by b2927_missing or DKZ21_04890. Rhea 12056, 12057; KEGG R01825; MetaNetX MNXR97842.
- Hydroxymethylglutathione + NAD+ <=> S-Formylglutathione + H+ + NADH in the cytosol. Formaldehyde dehydrogenase (EC 1.1.1.-, 1.1.1.284), encoded by DKZ21_09140. Rhea 19985, 19986; KEGG R06983; MetaNetX MNXR99237.
- Fe2+ + Protoporphyrin => 2 H+ + Protoheme in the cytosol. Ferrochelatase (EC 4.99.1.1), encoded by b2431_missing or DKZ21_06295 or b1019_missing. Rhea 22584, 22585; KEGG R00310; MetaNetX MNXR99471.
- H+ + NADPH + Riboflavin => NADP+ + Reduced riboflavin in the cytosol. flavin reductase (EC 1.5.1.30, 1.5.1.41), encoded by DKZ21_06265.
- ATP + GDP => AMP + H+ + Guanosine 3',5'-bis(diphosphate) in the cytosol. GDP diphosphokinase (EC 2.7.6.5), encoded by b2784_missing or DKZ21_06785. Rhea 28098, 28099; MetaNetX MNXR100088.
- H2O + Guanosine 3',5'-bis(diphosphate) => GDP + Diphosphate in the cytosol. Guanosine-3',5'-bis(diphosphate) 3'-diphosphatase (EC 3.1.7.2), encoded by DKZ21_06785. Rhea 14253, 14254; KEGG R00336; MetaNetX MNXR103109.
- ATP [cytosol] + L-Cysteine [cytosol] + L-Glutamate [cytosol] => ADP [cytosol] + gamma-L-Glutamyl-L-cysteine [default] + H+ [cytosol] + Phosphate [cytosol]. gamma-glutamylcysteine synthetase (EC 6.3.2.2), encoded by DKZ21_06585 or lp_2324_missing.
- ATP [cytosol] + gamma-L-Glutamyl-L-cysteine [default] + Glycine [cytosol] => ADP [cytosol] + Reduced glutathione [cytosol] + H+ [cytosol] + Phosphate [cytosol]. glutathione synthase (EC 6.3.2.3), encoded by DKZ21_06585.
- Oxidized glutathione + H+ + NADPH => 2 Reduced glutathione + NADP+ in the cytosol. Glutathione oxidoreductase (EC 1.8.1.7), encoded by lp_0369_missing or DKZ21_01955 or lp_1253_missing or lp_1822_missing. Rhea 11740, 11741; KEGG R00115; MetaNetX MNXR100098. Closed in the default model.
- GTP + H2O => 2-Amino-4-hydroxy-6-(erythro-1,2,3-trihydroxypropyl)dihydropteridine triphosphate + Formate + H+ in the cytosol. GTP cyclohydrolase I (EC 3.5.4.16), encoded by DKZ21_07845. Rhea 17473, 17474; KEGG R00424; MetaNetX MNXR100453.
- 2-Amino-4-hydroxy-6-(erythro-1,2,3-trihydroxypropyl)dihydropteridine triphosphate [cytosol] + H2O [cytosol] => Dihydroneopterin monophosphate [default] + Diphosphate [cytosol]. Dihydroneopterin triphosphate pyrophosphatase (EC 3.6.1.67), encoded by DKZ21_07835.
- ATP + GTP => AMP + Guanosine 3'-diphosphate 5'-triphosphate + H+ in the cytosol. GTP diphosphokinase (EC 2.7.6.5), encoded by (lp_0293_missing or DKZ21_10105 or DKZ21_06785) or (LAR_RS00295_missing or DKZ21_10105 or DKZ21_06785). Rhea 22088, 22089; KEGG R00429; MetaNetX MNXR100457.
- Guanosine 3'-diphosphate 5'-triphosphate + H2O => GTP + Diphosphate in the cytosol. Guanosine 3'-diphosphate 5'-triphosphate 3'-diphosphatase (EC 3.1.7.2), encoded by DKZ21_06785. Rhea 33055, 33056; MetaNetX MNXR100094.
- 4-Methyl-5-(2-hydroxyethyl)-thiazole + ATP => 4-Methyl-5-(2-phosphoethyl)-thiazole + ADP + H+ in the cytosol. Hydroxyethylthiazole kinase (EC 2.7.1.50), encoded by DKZ21_10265. Rhea 24212, 24213; KEGG R04448; MetaNetX MNXR100611.
- 4-Amino-5-hydroxymethyl-2-methylpyrimidine + ATP => 4-Amino-2-methyl-5-phosphomethylpyrimidine + ADP + H+ in the cytosol. Hydroxymethylpyrimidine kinase (ATP) (EC 2.7.1.49), encoded by (LLMG_RS02355_missing or DKZ21_10260) or (DKZ21_10260 or b2418_missing). Rhea 23096, 23097; KEGG R03471; MetaNetX MNXR100664.
- 4-Amino-2-methyl-5-phosphomethylpyrimidine + ATP => 2-Methyl-4-amino-5-hydroxymethylpyrimidine diphosphate + ADP in the cytosol. Phosphomethylpyrimidine kinase (EC 2.7.4.7), encoded by LLMG_RS02355_missing or DKZ21_10260. Rhea 19893, 19894; KEGG R04509; MetaNetX MNXR103045.
- 6-hydroxymethyl dihydropterin + ATP => 6-hydroxymethyl-dihydropterin pyrophosphate + AMP + H+ in the cytosol. 6-hydroxymethyl-dihydropterin pyrophosphokinase (EC 2.7.6.3), encoded by DKZ21_07850. Rhea 11412, 11413; KEGG R03503; MetaNetX MNXR100694.
- 4-Aminobenzoate + 6-hydroxymethyl-dihydropterin pyrophosphate => Dihydropteroate + Diphosphate in the cytosol. Dihydropteroate synthase (EC 2.5.1.15), encoded by DKZ21_07830. Rhea 19949, 19950; KEGG R03067; MetaNetX MNXR97439.
- ATP + Dihydropteroate + L-Glutamate => ADP + 7,8-Dihydrofolate + H+ + Phosphate in the cytosol. Dihydrofolate synthase (EC 6.3.2.12, 6.3.2.17), encoded by DKZ21_05190 or DKZ21_07840. Rhea 23584, 23585; KEGG R02237; MetaNetX MNXR97403.
- 7,8-Dihydrofolate + H+ + NADPH <=> NADP+ + 5,6,7,8-Tetrahydrofolate in the cytosol. dihydrofolate reductase (EC 1.5.1.3), encoded by DKZ21_04105.
- Isopentenyl diphosphate <=> Dimethylallyl diphosphate in the cytosol. Isopentenyl-diphosphate D-isomerase (EC 5.3.3.2), encoded by DKZ21_03235. Rhea 23284, 23285; KEGG R01123; MetaNetX MNXR100796.
- Dimethylallyl diphosphate + Isopentenyl diphosphate => Geranyl diphosphate + Diphosphate in the cytosol. Dimethylallyltranstransferase (EC 2.5.1.1), encoded by DKZ21_01450 or DKZ21_10770. Rhea 22408, 22409; KEGG R01658; MetaNetX MNXR97512.
- Geranyl diphosphate + Isopentenyl diphosphate => Farnesyl diphosphate + Diphosphate in the cytosol. Geranyltranstransferase (EC 2.5.1.10), encoded by DKZ21_01450 or DKZ21_10770. Rhea 19361, 19362; KEGG R02003; MetaNetX MNXR99634.
- Farnesyl diphosphate + 5 Isopentenyl diphosphate => All-trans-Octaprenyl diphosphate + 5 Diphosphate in the cytosol. Octaprenyl pyrophosphate synthase (EC 2.5.1.90), encoded by DKZ21_10770. Rhea 27798, 27799; KEGG R09248; MetaNetX MNXR102153.
- Farnesyl diphosphate + 8 Isopentenyl diphosphate => 8 Diphosphate + Undecaprenyl diphosphate in the cytosol. Undecaprenyl diphosphate synthase (EC 2.5.1.-, 2.5.1.31), encoded by ((LLMG_RS05635_missing and DKZ21_07870) or (DKZ21_10770 and lp_1134_missing and DKZ21_07870)) or (DKZ21_10770 or DKZ21_07870 or DKZ21_01450). MetaNetX MNXR105043.
- ATP + Lipoate => Lipoyl-AMP + Diphosphate in the cytosol. Lipoate-ATP adenylate transferase (EC 2.7.7.63, 6.3.1.20), encoded by DKZ21_04160. Rhea 12913, 12914; KEGG R07770; MetaNetX MNXR101081.
- Lipoyl-AMP => AMP + Lipoate (protein bound) in the cytosol. Lipoyl-adenylate protein ligase, encoded by DKZ21_04160. MetaNetX MNXR101080.
- 2 H+ + Molybdate + Adenylated molybdopterin => AMP + Copper + H2O + Molybdenum cofactor in the cytosol. Molybdenum cofactor synthase, encoded by DKZ21_08170. MetaNetX MNXR101692.
- Molybdenum cofactor + Adenylated molybdopterin => AMP + Bis-molybdenum cofactor + Copper in the cytosol. Bis-molybdenum cofactor synthase, encoded by DKZ21_08170. MetaNetX MNXR96314.
- 2 MPT synthase sulfurylated small subunit MoaD SH [default] + Precursor Z in molybdenum cofactor biosynthesis [default] + H2O [cytosol] => 2 MPT synthase small subunit MoaD [default] + 3 H+ [cytosol] + molybdopterin [default]. molybdopterin synthase, encoded by lp_1479_missing and DKZ21_08115.
- H2O + NAD+ => AMP + 2 H+ + NMN in the cytosol. NAD diphosphatase (EC 3.6.1.22, 3.6.1.9), encoded by b3996_missing or DKZ21_01805. Rhea 11800, 11801; KEGG R00103; MetaNetX MNXR101861.
- ATP + H+ + NMN => NAD+ + Diphosphate in the cytosol. Nicotinamide-nucleotide adenylyltransferase (EC 2.7.7.1, 2.7.7.18), encoded by (LLMG_RS01240_missing or DKZ21_00870) or (b4390_missing or DKZ21_00870). Rhea 21360, 21361; KEGG R00137; MetaNetX MNXR95841.
- ATP + NAD+ => ADP + H+ + NADP+ in the cytosol. NAD kinase (EC 2.7.1.23), encoded by DKZ21_10100. Rhea 18629, 18630; KEGG R00104; MetaNetX MNXR101882.
- ATP + Deamino-NAD+ + Ammonium => AMP + H+ + NAD+ + Diphosphate in the cytosol. NAD synthase (nh3) (EC 6.3.1.5, 6.3.5.1), encoded by DKZ21_04580. Rhea 21188, 21189; KEGG R00189; MetaNetX MNXR101897.
- H2O [cytosol] + Nicotinamide [default] <=> Nicotinate [cytosol] + Ammonium [cytosol]. nicotinamidase reversible (EC 3.5.1.19), encoded by DKZ21_07360.
- 5,6-Dimethylbenzimidazole + Nicotinate D-ribonucleotide => N1-(5-Phospho-alpha-D-ribosyl)-5,6-dimethylbenzimidazole + H+ + Nicotinate in the cytosol. Nicotinate-nucleotide dimethylbenzimidazole phosphoribosyltransferase (EC 2.4.2.21), encoded by DKZ21_04245. Rhea 11196, 11197; KEGG R04148; MetaNetX MNXR101979.
- ATP + H+ + Octanoate (n-C8:0) => AMP + Octanoate (protein bound) + Diphosphate in the cytosol. Octanoate non-lipoylated apo domain ligase, encoded by DKZ21_04160. MetaNetX MNXR102155.
- H+ + Malonyl acyl carrier protein + Malonyl-CoA methyl ester => CO2 + CoA + 3-Oxo-glutaryl-[acyl-carrier protein] methyl ester in the cytosol. 3-Oxo-glutaryl-[ACP] methyl ester synthase, encoded by DKZ21_09475. MetaNetX MNXR102161.
- H+ + NADPH + 3-Oxo-glutaryl-[acyl-carrier protein] methyl ester => 3-Hydroxyglutaryl-[acyl-carrier protein] methyl ester + NADP+ in the cytosol. 3-Oxo-glutaryl-[ACP] methyl ester reductase, encoded by DKZ21_09460. MetaNetX MNXR102160.
- 3-Hydroxyglutaryl-[acyl-carrier protein] methyl ester => Enoylglutaryl-[acyl-carrier protein] methyl ester + H2O in the cytosol. 3-Oxo-glutaryl-[ACP] methyl ester dehydratase (EC 4.2.1.59), encoded by DKZ21_09445. KEGG R10117; MetaNetX MNXR102159.
- Enoylglutaryl-[acyl-carrier protein] methyl ester + H+ + NADPH => Glutaryl-[acyl-carrier protein] methyl ester + NADP+ in the cytosol. Enoylglutaryl-[ACP] methyl ester reductase (EC 1.3.1.10), encoded by DKZ21_09425. KEGG R10118; MetaNetX MNXR97906.
- 2-Octaprenyl-6-methoxy-1,4-benzoquinol + S-Adenosyl-L-methionine => 2-Octaprenyl-3-methyl-6-methoxy- 1,4-benzoquinol + S-Adenosyl-L-homocysteine + H+ in the cytosol. 2-Octaprenyl-6-methoxy-benzoquinol methylase (EC 2.1.1.201), encoded by DKZ21_10930. MetaNetX MNXR102178.
- H+ + NADPH + 3-Oxo-pimeloyl-[acyl-carrier protein] methyl ester => 3-Hydroxypimeloyl-[acyl-carrier protein] methyl ester + NADP+ in the cytosol. 3-Oxo-pimeloyl-[ACP] methyl ester reductase, encoded by DKZ21_09460. MetaNetX MNXR102207.
- 3-Hydroxypimeloyl-[acyl-carrier protein] methyl ester => Enoylpimeloyl-[acyl-carrier protein] methyl ester + H2O in the cytosol. 3-Oxo-pimeloyl-[ACP] methyl ester dehydratase (EC 4.2.1.59), encoded by DKZ21_09445. KEGG R10121; MetaNetX MNXR102206.
- Enoylpimeloyl-[acyl-carrier protein] methyl ester + H+ + NADPH => NADP+ + Pimeloyl-[acyl-carrier protein] methyl ester in the cytosol. Enoylpimeloyl-[ACP] methyl ester reductase (EC 1.3.1.10), encoded by DKZ21_09425. KEGG R10122; MetaNetX MNXR97945.
- 5-Amino-6-(5'-phosphoribitylamino)uracil + H2O => 4-(1-D-Ribitylamino)-5-aminouracil + Phosphate in the cytosol. Pyrimidine phosphatase (EC 3.1.3.-, 3.1.3.104), encoded by DKZ21_05660 or b3812_missing. Rhea 25197, 25198; KEGG R07280; MetaNetX MNXR96145.
- ATP + (R)-Pantothenate => D-4'-Phosphopantothenate + ADP + H+ in the cytosol. Pantothenate kinase (EC 2.7.1.33), encoded by DKZ21_09865. Rhea 16373, 16374; KEGG R03018; MetaNetX MNXR103050.
- D-4'-Phosphopantothenate + CTP + L-Cysteine => N-((R)-4-Phosphopantothenoyl)-L-cysteine + CMP + H+ + Diphosphate in the cytosol. Phosphopantothenate-cysteine ligase (EC 6.3.2.5), encoded by DKZ21_01485. Rhea 19397, 19398; KEGG R04231; MetaNetX MNXR103119.
- N-((R)-4-Phosphopantothenoyl)-L-cysteine + H+ => CO2 + Pantetheine 4'-phosphate in the cytosol. Phosphopantothenoylcysteine decarboxylase (EC 4.1.1.36), encoded by DKZ21_01485. Rhea 16793, 16794; KEGG R03269; MetaNetX MNXR103098.
- ATP + H+ + Pantetheine 4'-phosphate <=> Dephospho-CoA + Diphosphate in the cytosol. Pantetheine-phosphate adenylyltransferase (EC 2.7.7.3), encoded by DKZ21_02990. Rhea 19801, 19802; KEGG R03035; MetaNetX MNXR95892.
- ATP + Dephospho-CoA => ADP + CoA + H+ in the cytosol. Dephospho-CoA kinase (EC 2.7.1.24), encoded by DKZ21_00820. Rhea 18245, 18246; KEGG R00130; MetaNetX MNXR97762.
- ATP + Dephospho-CoA => 2'-(5''-triphosphoribosyl)-3'-dephospho-CoA + Adenine in the cytosol. Triphosphoribosyl-dephospho-CoA synthase (EC 2.4.2.52), encoded by DKZ21_07580. Rhea 15117, 15118; KEGG R09675; MetaNetX MNXR104920.
- ATP + Pyridoxamine => ADP + H+ + Pyridoxamine 5'-phosphate in the cytosol. pyridoxal kinase (Pyridoxamine) (EC 2.7.1.35), encoded by DKZ21_10260. Rhea 25104, 25105; KEGG R02493; MetaNetX MNXR103357.
- ATP + Riboflavin => ADP + FMN + H+ in the cytosol. Riboflavin kinase (EC 2.7.1.26), encoded by lp_0850_missing or DKZ21_07930. Rhea 14357, 14358; KEGG R00549; MetaNetX MNXR103429.
- ATP + FMN + H+ => FAD + Diphosphate in the cytosol. FMN adenylyltransferase (EC 2.7.7.2), encoded by DKZ21_07930 or lp_0850_missing. Rhea 17237, 17238; KEGG R00161; MetaNetX MNXR95501.
- FMN + H+ + NADH <=> Reduced FMN + NAD+ in the cytosol. FMN reductase (EC 1.5.1.-, 1.5.1.36, 1.5.1.39, 1.5.1.41, 1.5.1.42), encoded by DKZ21_04395. Rhea 21620, 21621; KEGG R05705; MetaNetX MNXR99607.
- ATP + CoA + O-Succinylbenzoate => AMP + Diphosphate + O-Succinylbenzoyl-CoA in the cytosol. O-succinylbenzoate-CoA ligase (EC 6.2.1.26), encoded by DKZ21_03365. Rhea 17009, 17010; KEGG R04030; MetaNetX MNXR104612.
- H+ + O-Succinylbenzoyl-CoA => 1,4-dihydroxy-2-napthoyl-CoA + H2O in the cytosol. 1,4-dihydroxy-2-napthoyl-CoA synthase, encoded by DKZ21_03370. MetaNetX MNXR97412.
- O-Succinylbenzoyl-CoA => CoA + 1,4-Dihydroxy-2-naphthoate in the cytosol. Naphthoate synthase (EC 4.1.3.36), encoded by DKZ21_03370. Rhea 15525, 15526; KEGG R04150; MetaNetX MNXR102012.
- H+ + L-Threonine phosphate => D-1-Aminopropan-2-ol O-phosphate + CO2 in the cytosol. Threonine-phosphate decarboxylase (EC 4.1.1.81), encoded by DKZ21_04385.
- 2 H+ + Adenylated molybdopterin + Tungstate => AMP + Copper + H2O + Tungsten binding cofactor in the cytosol. Tungsten pterin cofactor synthase, encoded by DKZ21_08170. MetaNetX MNXR105218.
- Adenylated molybdopterin + Tungsten binding cofactor => AMP + Tungsten bispterin cofactor + Copper in the cytosol. Tungsten bispterin cofactor synthase, encoded by DKZ21_08170. MetaNetX MNXR96358.
- D-Alanine + Pyridoxal 5'-phosphate => Pyridoxamine 5'-phosphate + Pyruvate in the cytosol. D-alanine transaminase, encoded by DKZ21_07140 or b0870_missing. Rhea 28562, 28563; KEGG R01147; MetaNetX MNXR95697.
- L-Glutamate 1-semialdehyde <=> 5-Amino-4-oxopentanoate in the cytosol. Glutamate-1-semialdehyde aminotransferase (EC 5.4.3.8), encoded by DKZ21_04270. Rhea 14265, 14266; KEGG R02272; MetaNetX MNXR99850.
- 2 5-Amino-4-oxopentanoate => 2 H2O + H+ + Porphobilinogen in the cytosol. Porphobilinogen synthase (EC 4.2.1.24), encoded by DKZ21_04275. Rhea 24064, 24065; KEGG R00036; MetaNetX MNXR103095.
- H2O + 4 Porphobilinogen => Hydroxymethylbilane + 4 Ammonium in the cytosol. Hydroxymethylbilane synthase (EC 2.5.1.61, 4.3.1.8), encoded by DKZ21_04280. Rhea 13185, 13186; KEGG R00084; MetaNetX MNXR100658.
- Hydroxymethylbilane => H2O + Uroporphyrinogen III in the cytosol. uroporphyrinogen-III synthase (EC 4.2.1.75), encoded by DKZ21_04250. Rhea 18965, 18966; KEGG R03165; MetaNetX MNXR105139.
- 2 S-Adenosyl-L-methionine + Uroporphyrinogen III => 2 S-Adenosyl-L-homocysteine + Dihydrosirohydrochlorin + H+ in the cytosol. Uroporphyrinogen methyltransferase (EC 2.1.1.107), encoded by DKZ21_04330. Rhea 32459, 32460; KEGG R03194; MetaNetX MNXR105137.
- Dihydrosirohydrochlorin + NAD+ => H+ + NADH + Sirohydrochlorin in the cytosol. Sirohydrochlorin dehydrogenase (NAD) (EC 1.3.1.76), encoded by DKZ21_04330 or DKZ21_04290. Rhea 15613, 15614; KEGG R03947; MetaNetX MNXR104373.
- Fe2+ + Sirohydrochlorin => 3 H+ + Siroheme in the cytosol. Sirohydrochlorin ferrochelatase (EC 4.99.1.4), encoded by DKZ21_04330. Rhea 24360, 24361; KEGG R02864; MetaNetX MNXR104375.
- L-Glutamyl-tRNA(Glu) + H+ + NADPH => L-Glutamate 1-semialdehyde + NADP+ + TRNA (Glu) in the cytosol. Glutamyl-tRNA reductase (EC 1.2.1.70), encoded by DKZ21_04285. KEGG R04109; MetaNetX MNXR100294.
- ATP + L-Glutamate + TRNA (Glu) => AMP + L-Glutamyl-tRNA(Glu) + H+ + Diphosphate in the cytosol. Glutamyl tRNA synthetase (EC 6.1.1, 6.1.1.17, 6.1.1.24), encoded by DKZ21_01040.
- ATP + Pyridoxal => ADP + H+ + Pyridoxal 5'-phosphate in the cytosol. pyridoxal kinase (Pyridoxal) (EC 2.7.1.35), encoded by DKZ21_10260. Rhea 10224, 10225; KEGG R00174; MetaNetX MNXR103361.
- H2O + Pyridoxal 5'-phosphate => Phosphate + Pyridoxal in the cytosol. Pyridoxal 5-phosphate phosphatase (EC 3.1.3.74), encoded by b0766_missing or b0446_missing or b3826_missing or DKZ21_10335. Rhea 20533, 20534; KEGG R00173; MetaNetX MNXR103368.
- [2Fe-1S] desulfurated iron-sulfur cluster + ATP + H2O + SufBCD scaffold complex + SufSE with bound sulfur => ADP + 5 H+ + Phosphate + SufBCD with bound [2Fe-2S] cluster + SufSE sulfur acceptor complex in the cytosol. SUF [2Fe-2S] regeneration, encoded by b1681_missing and b1679_missing and DKZ21_03335 and DKZ21_03345 and DKZ21_03325. MetaNetX MNXR104149.
- ATP + FADH2 + 2 Fe2+ + H2O + SufBCD with bound [2Fe-2S] cluster + 2 SufSE with bound sulfur => ADP + FAD + 7 H+ + Phosphate + SufBCD with two bound [2Fe-2S] clusters + 2 SufSE sulfur acceptor complex in the cytosol. SUF [2Fe-2S] Synthesis II, encoded by DKZ21_03345 and DKZ21_03325 and DKZ21_03335 and b1681_missing and b1679_missing. MetaNetX MNXR104151.
- FADH2 + 2 H+ + SufBCD with two bound [2Fe-2S] clusters => FAD + SufBCD with bound [4Fe-4S] cluster in the cytosol. SUF [4Fe-4S] Reduction, encoded by b1681_missing and DKZ21_03345 and DKZ21_03325. MetaNetX MNXR104171.
- 4 H+ + SufBCD with bound [4Fe-4S] cluster => [4Fe-4S] iron-sulfur cluster + SufBCD scaffold complex in the cytosol. SUF [4Fe-4S] Transfer, encoded by b1684_missing and DKZ21_03345 and b1681_missing and DKZ21_03325. MetaNetX MNXR104172.
- ATP + FADH2 + 2 Fe2+ + H2O + SufBCD scaffold complex + 2 SufSE with bound sulfur => ADP + FAD + 7 H+ + Phosphate + SufBCD with bound [2Fe-2S] cluster + 2 SufSE sulfur acceptor complex in the cytosol. SUF [2Fe-2S] Synthesis, encoded by DKZ21_03345 and DKZ21_03325 and DKZ21_03335 and b1681_missing and b1679_missing. MetaNetX MNXR104150.
- 4 H+ + SufBCD with bound [2Fe-2S] cluster => [2Fe-2S] iron-sulfur cluster + SufBCD scaffold complex in the cytosol. SUF [2Fe-2S] Transfer, encoded by b1684_missing and DKZ21_03345 and b1681_missing and DKZ21_03325. MetaNetX MNXR104152.
- L-Cysteine + SufSE sulfur acceptor complex => L-Alanine + SufSE with bound sulfur in the cytosol. SUF Cysteine desulfuration, encoded by DKZ21_03335 and b1679_missing. MetaNetX MNXR104298.

Genes: DKZ21_02800, DKZ21_04265, DKZ21_07140, b0870_missing, DKZ21_10930, DKZ21_08170, DKZ21_04450, DKZ21_04390, DKZ21_06110, DKZ21_04105, DKZ21_05190, DKZ21_07840, DKZ21_03370, DKZ21_07830, DKZ21_01450, DKZ21_10770, DKZ21_07835, DKZ21_00820, DKZ21_07225, LLMG_RS06475_missing, lp_2532_missing, DKZ21_05120, LAR_RS05685_missing, DKZ21_07980, DKZ21_03515, b2927_missing, DKZ21_04890, DKZ21_09425, DKZ21_09140, b2431_missing, DKZ21_06295, b1019_missing, DKZ21_06265, DKZ21_07930, lp_0850_missing, DKZ21_04395, DKZ21_04270, b2784_missing, DKZ21_06785, DKZ21_06585, lp_2324_missing, DKZ21_04285, DKZ21_01040, lp_0369_missing, DKZ21_01955, lp_1253_missing, lp_1822_missing, DKZ21_07845, lp_0293_missing, DKZ21_10105, LAR_RS00295_missing, DKZ21_10265, DKZ21_04280, LLMG_RS02355_missing, DKZ21_10260, b2418_missing, DKZ21_07850, b2529_missing, DKZ21_02805, DKZ21_03235, DKZ21_04160, b0784_missing, lp_1479_missing, DKZ21_08115, b3996_missing, DKZ21_01805, DKZ21_10100, DKZ21_04580, LLMG_RS01240_missing, DKZ21_00870, b4390_missing, DKZ21_07360, DKZ21_04245, DKZ21_09445, DKZ21_09460, DKZ21_09475, DKZ21_05660, b3812_missing, DKZ21_09865, DKZ21_04275, DKZ21_01485, DKZ21_02990, b0766_missing, b0446_missing, b3826_missing, DKZ21_10335, b1681_missing, b1679_missing, DKZ21_03335, DKZ21_03345, DKZ21_03325, b1684_missing, DKZ21_04330, DKZ21_04290, DKZ21_03365, DKZ21_04385, DKZ21_07615, DKZ21_08180, b3990_missing, DKZ21_10555, b4407_missing, DKZ21_10255, DKZ21_07580, LLMG_RS05635_missing, DKZ21_07870, lp_1134_missing, DKZ21_04250

Subsystem: Cofactor and Prosthetic Group Biosynthesis